One subsystem of The Consensus Genome-Scale Metabolic Model of Kluyveromyces marxianus (LabFisUFV/KmarxianusEthanol), a genome-scale metabolic model of Kluyveromyces marxianus: 10 reactions and 13 genes.

1. UTP:alpha-D-glucose-1-phosphate uridylyltransferase, EC 2.7.7.9
   D-glucose 1-phosphate + H+ + UTP -> diphosphate + UDP-D-glucose  (cytoplasm)
   Genes: UGP1 [KLMA_60317]

2. Xylitol:NAD+ 2-oxidoreductase (D-xylulose-forming), EC 1.1.1.9
   NAD + xylitol <-> D-xylulose + H+ + NADH  (cytoplasm)
   Genes: XYL2 [KLMA_70044]

3. ATP:D-xylulose 5-phosphotransferase, EC 2.7.1.17
   ATP + D-xylulose -> ADP + D-xylulose 5-phosphate + H+  (cytoplasm)
   Genes: XKS1 [KLMA_80066]

4. Ribitol:NAD+ 2-oxidoreductase, EC 1.1.1.56
   NAD + ribitol <-> D-ribulose + H+ + NADH  (cytoplasm)
   Genes: sdh [KLMA_50296]

5. ATP:D-xylulose 5-phosphotransferase, EC 2.7.1.17
   ATP + D-ribulose -> ADP + D-ribulose 5-phosphate + H+  (cytoplasm)
   Genes: KLMA_40133

6. L-Arabitol:NADP+ 1-oxidoreductase, EC 1.1.1.21
   H+ + L-arabinose + NADPH -> L-arabinitol + NADP(+)  (cytoplasm)
   Genes: ARA1 [KLMA_30577] or ARA2 [KLMA_40310]

7. L-arabinitol:NAD+ 4-oxidoreductase (L-xylulose-forming), EC 1.1.1.12
   L-arabinitol + NAD <-> H+ + L-xylulose + NADH  (cytoplasm)
   Genes: XYL2 [KLMA_70044]

8. xylitol:NAD oxidoreductase, EC 1.1.1.15
   NAD + xylitol <-> H+ + L-xylulose + NADH  (cytoplasm)
   Genes: XYL2 [KLMA_70044]

9. 2,5-dioxopentanoate:NADP+ 5-oxidoreductase, EC 1.2.1.3, 1.2.1.26
   2,5-dioxopentanoate + H2O + NADP(+) <-> 2-oxoglutarate + 2 H+ + NADPH  (cytoplasm)
   Genes: ALD2 [KLMA_20673] or ALD4 [KLMA_50012] or ALD5 [KLMA_40404] or ALD6 [KLMA_10742] or aldA [KLMA_20672]

10. Xylitol:NADP+ oxidoreductase, EC 1.1.1.21
   NADP(+) + xylitol <-> D-xylose + H+ + NADPH  (cytoplasm)
   Genes: XYL1 [KLMA_10683]

Subsystem: Pentose and glucuronate interconversions